Reactions with no subsystem in an organism or community that the file does not name (part 1 of 2)
Subsystem of Core_model_1_0_0_alpha (Subasree514/Flux_Simulations), a genome-scale metabolic model of an organism or community that the file does not name. It holds 369 reactions.

- 10-FORMYL-THF [plastid] ⇌ 10-FORMYL-THF [cytoplasm]. 10_FORMYL_THF_pc, no gene assigned.
- 2-METHYL-3-HYDROXY-BUTYRYL-COA + NAD → 2-METHYL-ACETO-ACETYL-COA + NADH + H+ in the peroxisome. 1.1.1.178-RXN, no gene assigned.
- 2-METHYL-ACETO-ACETYL-COA [peroxisome] ⇌ 2-METHYL-ACETO-ACETYL-COA [cytoplasm]. 2-METHYL-ACETO-ACETYL-COA_xc, no gene assigned.
- 2-METHYL-ACETO-ACETYL-COA [mitochondrion] ⇌ 2-METHYL-ACETO-ACETYL-COA [cytoplasm]. 2-METHYL-ACETO-ACETYL-COA_mc, no gene assigned.
- D-Mannitol + NAD → MANNOSE + NADH + H+ in the cytoplasm. 1.1.1.255-RXN_c, no gene assigned.
- ATP + MANNOSE → ADP + MANNOSE-6P + H+ in the cytoplasm. HEXOKINASE-RXN MANNOSE c, no gene assigned.
- 2K-ADIPATE [mitochondrion] ⇌ 2K-ADIPATE [cytoplasm]. 2K-ADIPATE_mc, no gene assigned.
- 2-METHYL-BUTYRYL-COA [mitochondrion] + UBIQUINONE [mitochondrion innermembrane interacting with cristal space] → (E)-2-methylcrotonoyl-CoA [mitochondrion] + UBIQUINOL [mitochondrion innermembrane interacting with cristal space]. 2-METHYLACYL-COA-DEHYDROGENASE-RXN:2-methylacyl-CoA dehydrogenase (EC 1.3.99.12), no gene assigned.
- 2-METHYL-3-HYDROXY-BUTYRYL-COA [mitochondrion] ⇌ 2-METHYL-3-HYDROXY-BUTYRYL-COA [cytoplasm]. 2-METHYL-3-HYDROXY-BUTYRYL-COA_mc, no gene assigned.
- 2-METHYL-3-HYDROXY-BUTYRYL-COA [peroxisome] ⇌ 2-METHYL-3-HYDROXY-BUTYRYL-COA [cytoplasm]. 2-METHYL-3-HYDROXY-BUTYRYL-COA_xc, no gene assigned.
- 3-HYDROXY-PROPIONATE [mitochondrion] ⇌ 3-HYDROXY-PROPIONATE [cytoplasm]. 3_HYDROXY_PROPIONATE_mc, no gene assigned.
- 3-HYDROXY-PROPIONATE [peroxisome] ⇌ 3-HYDROXY-PROPIONATE [cytoplasm]. 3_HYDROXY_PROPIONATE_xc, no gene assigned.
- 4-AMINO-BUTYRATE [mitochondrion] ⇌ 4-AMINO-BUTYRATE [cytoplasm]. 4_AMINO_BUTYRATE_mc, no gene assigned.
- 4-AMINO-BUTYRATE [cytoplasm] + H+ [vacuole] → 4-AMINO-BUTYRATE [vacuole] + H+ [cytoplasm]. 4_AMINO_BUTYRATE_PROTON_vc, no gene assigned.
- 4-AMINO-BUTYRATE [vacuole] + H+ [vacuole] → 4-AMINO-BUTYRATE [cytoplasm] + H+ [cytoplasm]. 4_AMINO_BUTYRATE_PROTON_rev_vc, no gene assigned.
- 0.0963597 4-AMINO-BUTYRATE [cytoplasm] + 0.88 CAII [vacuole] + 5.24035 CELLULOSE [cytoplasm] + 0.263721 Citrate [cytoplasm] + 0.00569181 Fumarate [cytoplasm] + 0.348854 L-Glutamine [cytoplasm] + 0.317162 L-Glutamate [cytoplasm] + 0.352527 GLYCEROL-3P [cytoplasm] + 1.8 KI [vacuole] + 0.455158 L-ALPHA-ALANINE [cytoplasm] + 0.0936481 L-ASPARTATE [cytoplasm] + 0.429659 L-Malate [cytoplasm] + 0.58 MGII [vacuole] + 0.771152 Palmitate [cytoplasm] + 0.737378 STARCH [plastid] + 0.140571 Sucrose [cytoplasm] + 0.066457 Succinate [cytoplasm] + 1.13494 XYLAN [cytoplasm] + 0.45611 pALA [cytoplasm] + 0.248709 pARG [cytoplasm] + 0.244231 pASN [cytoplasm] + 0.244231 pASP [cytoplasm] + 0.29439 pGLN [cytoplasm] + 0.29439 pGLU [cytoplasm] + 0.206566 pGLY [cytoplasm] + 0.0787758 pHIS [cytoplasm] + 0.164931 pILE [cytoplasm] + 0.359404 pLEU [cytoplasm] + 0.256442 pLYS [cytoplasm] + 0.108684 pMET [cytoplasm] + 0.237379 pPHE [cytoplasm] + 0.364526 pSER [cytoplasm] + 0.206566 pTHR [cytoplasm] + 0.165404 pTYR [cytoplasm] + 0.312042 pVAL [cytoplasm] →. AraCoreBiomass, no gene assigned.
- 0.00229703 4-AMINO-BUTYRATE [cytoplasm] + 0.00041867 L-Arginine [cytoplasm] + 0.00150495 L-Asparagine [cytoplasm] + 0.00041867 L-Cysteine [cytoplasm] + 0.0792079 FRU [cytoplasm] + 0.0693069 beta-D-Glucose [cytoplasm] + 0.0240792 L-Glutamine [cytoplasm] + 0.0124356 L-Glutamate [cytoplasm] + 0.000712871 Glycine [cytoplasm] + 0.00041867 L-Histidine [cytoplasm] + 0.00174257 L-Isoleucine [cytoplasm] + 0.00205941 L-Leucine [cytoplasm] + 0.00221782 L-Lysine [cytoplasm] + 0.00388119 L-ALPHA-ALANINE [cytoplasm] + 0.0060198 L-ASPARTATE [cytoplasm] + 0.00041867 L-Methionine [cytoplasm] + 0.00570297 L-Phenylalanine [cytoplasm] + 0.960396 H+ [extracellular] + 0.00041867 L-Proline [cytoplasm] + 0.0039604 L-Serine [cytoplasm] + 0.732673 Sucrose [cytoplasm] + 0.00689109 L-Threonine [cytoplasm] + 0.00041867 L-Tryptophan [cytoplasm] + 0.00041867 L-Tyrosine [cytoplasm] + 0.00277228 L-Valine [cytoplasm] → 0.960396 H+ [cytoplasm]. Phloem output, no gene assigned.
- 5-METHYL-THF [plastid] ⇌ 5-METHYL-THF [cytoplasm]. 5_METHYL_THF_pc, no gene assigned.
- Acetaldehyde [mitochondrion] ⇌ Acetaldehyde [cytoplasm]. ACETALD_mc, no gene assigned.
- Acetate [mitochondrion] ⇌ Acetate [cytoplasm]. ACET_mc, no gene assigned.
- Acetate [plastid] ⇌ Acetate [cytoplasm]. ACET_pc, no gene assigned.
- Acetate [peroxisome] ⇌ Acetate [cytoplasm]. ACET_xc, no gene assigned.
- Adenosine + ATP → ADP + AMP + H+ in the cytoplasm. ADENOSINE-KINASE-RXN:Adenosine kinase (EC 2.7.1.20), no gene assigned.
- ADP [plastid] ⇌ ADP [cytoplasm]. ADP_pc, no gene assigned.
- AMP [peroxisome] + ATP [cytoplasm] ⇌ AMP [cytoplasm] + ATP [peroxisome]. AMP_ATP_xc, no gene assigned.
- AMP [plastid] ⇌ AMP [cytoplasm]. AMP_pc, no gene assigned.
- L-Arginine [mitochondrion] ⇌ L-Arginine [cytoplasm]. ARG_mc, no gene assigned.
- L-Arginine [mitochondrion] + L-CITRULLINE [cytoplasm] ⇌ L-Arginine [cytoplasm] + L-CITRULLINE [mitochondrion]. ARG_CITRULLINE_mc, no gene assigned.
- L-Arginine [mitochondrion] + L-Histidine [cytoplasm] ⇌ L-Arginine [cytoplasm] + L-Histidine [mitochondrion]. ARG_HIS_mc, no gene assigned.
- L-Arginine [mitochondrion] + L-Lysine [cytoplasm] ⇌ L-Arginine [cytoplasm] + L-Lysine [mitochondrion]. ARG_LYS_mc, no gene assigned.
- L-Arginine [mitochondrion] + L-ORNITHINE [cytoplasm] ⇌ L-Arginine [cytoplasm] + L-ORNITHINE [mitochondrion]. ARG_ORNITHINE_mc, no gene assigned.
- L-Arginine [cytoplasm] + H+ [vacuole] → L-Arginine [vacuole] + H+ [cytoplasm]. ARG_PROTON_vc, no gene assigned.
- L-Arginine [vacuole] + H+ [vacuole] → L-Arginine [cytoplasm] + H+ [cytoplasm]. ARG_PROTON_rev_vc, no gene assigned.
- L-Arginine [plastid] ⇌ L-Arginine [cytoplasm]. ARG_pc, no gene assigned.
- L-Histidine [mitochondrion] + L-ORNITHINE [cytoplasm] ⇌ L-Histidine [cytoplasm] + L-ORNITHINE [mitochondrion]. HIS_ORNITHINE_mc, no gene assigned.
- L-Histidine [mitochondrion] + L-CITRULLINE [cytoplasm] ⇌ L-Histidine [cytoplasm] + L-CITRULLINE [mitochondrion]. HIS_CITRULLINE_mc, no gene assigned.
- L-Histidine [cytoplasm] + H+ [vacuole] → L-Histidine [vacuole] + H+ [cytoplasm]. HIS_PROTON_vc, no gene assigned.
- L-Histidine [vacuole] + H+ [vacuole] → L-Histidine [cytoplasm] + H+ [cytoplasm]. HIS_PROTON_rev_vc, no gene assigned.
- L-Histidine [plastid] ⇌ L-Histidine [cytoplasm]. HIS_pc, no gene assigned.
- L-CITRULLINE [cytoplasm] + L-ORNITHINE [mitochondrion] ⇌ L-CITRULLINE [mitochondrion] + L-ORNITHINE [cytoplasm]. ORNITHINE_CITRULLINE_mc, no gene assigned.
- L-Lysine [mitochondrion] + L-ORNITHINE [cytoplasm] ⇌ L-Lysine [cytoplasm] + L-ORNITHINE [mitochondrion]. LYS_ORNITHINE_mc, no gene assigned.
- 2-KETOGLUTARATE + L-Lysine + NADPH + H+ → NADP + Saccharopine + H2O in the cytoplasm. 1.5.1.8-RXN, no gene assigned.
- NAD + Saccharopine + H2O → Allysine + L-Glutamate + NADH + H+ in the cytoplasm. 1.5.1.9-RXN, no gene assigned.
- L-Glutamine [mitochondrion] + L-Glutamate [cytoplasm] ⇌ L-Glutamine [cytoplasm] + L-Glutamate [mitochondrion]. GLN_GLU_mc, no gene assigned.
- L-Glutamine [plastid] + L-Glutamate [cytoplasm] ⇌ L-Glutamine [cytoplasm] + L-Glutamate [plastid]. GLN_GLU_pc, no gene assigned.
- L-Glutamine [cytoplasm] + H+ [vacuole] → L-Glutamine [vacuole] + H+ [cytoplasm]. GLN_PROTON_vc, no gene assigned.
- L-Glutamine [vacuole] + H+ [vacuole] → L-Glutamine [cytoplasm] + H+ [cytoplasm]. GLN_PROTON_rev_vc, no gene assigned.
- L-Glutamate [plastid] + L-Malate [cytoplasm] ⇌ L-Glutamate [cytoplasm] + L-Malate [plastid]. GLT_MAL_pc, no gene assigned.
- L-Glutamate [cytoplasm] + H+ [vacuole] → L-Glutamate [vacuole] + H+ [cytoplasm]. GLT_PROTON_vc, no gene assigned.
- L-Glutamate [vacuole] + H+ [vacuole] → L-Glutamate [cytoplasm] + H+ [cytoplasm]. GLT_PROTON_rev_vc, no gene assigned.
- L-Glutamate [peroxisome] ⇌ L-Glutamate [cytoplasm]. GLT_xc, no gene assigned.
- L-Glutamate [cytoplasm] + L-ASPARTATE [mitochondrion] ⇌ L-Glutamate [mitochondrion] + L-ASPARTATE [cytoplasm]. L_ASPARTATE_GLU_mc, no gene assigned.
- 2-KETOGLUTARATE + L-Cysteine ⇌ 3-MERCAPTO-PYRUVATE + L-Glutamate in the mitochondrion. CYSTEINE-AMINOTRANSFERASE-RXN, no gene assigned.
- 3-MERCAPTO-PYRUVATE + GSH → S-sulfanylglutathione + Pyruvate in the mitochondrion. MercaptoPyruvateSulfurtransferase_m, no gene assigned.
- S-sulfanylglutathione + OXYGEN-MOLECULE + H2O → GSH + 2 H+ + Sulfite in the mitochondrion. RXN-13161, no gene assigned.
- H+ [mitochondrion] + Pyruvate [mitochondrion] ⇌ H+ [cytoplasm] + Pyruvate [cytoplasm]. PYRUVATE_PROTON_mc, no gene assigned.
- Pyruvate [plastid] ⇌ Pyruvate [cytoplasm]. PYRUVATE_pc, no gene assigned.
- L-Glutamate [cytoplasm] + L-Proline [mitochondrion] ⇌ L-Glutamate [mitochondrion] + L-Proline [cytoplasm]. PRO_GLU_mc, no gene assigned.
- H+ [vacuole] + L-Proline [cytoplasm] → H+ [cytoplasm] + L-Proline [vacuole]. PRO_PROTON_vc, no gene assigned.
- H+ [vacuole] + L-Proline [vacuole] → H+ [cytoplasm] + L-Proline [cytoplasm]. PRO_PROTON_rev_vc, no gene assigned.
- L-Proline [mitochondrion] ⇌ L-Proline [cytoplasm]. PRO_mc, no gene assigned.
- L-ASPARTATE [cytoplasm] + H+ [vacuole] → L-ASPARTATE [vacuole] + H+ [cytoplasm]. L_ASPARTATE_PROTON_vc, no gene assigned.
- L-ASPARTATE [vacuole] + H+ [vacuole] → L-ASPARTATE [cytoplasm] + H+ [cytoplasm]. L_ASPARTATE_PROTON_rev_vc, no gene assigned.
- L-ASPARTATE [plastid] ⇌ L-ASPARTATE [cytoplasm]. L_ASPARTATE_pc, no gene assigned.
- L-ASPARTATE [peroxisome] ⇌ L-ASPARTATE [cytoplasm]. L_ASPARTATE_xc, no gene assigned.
- 2-KETOGLUTARATE [plastid] + L-Malate [cytoplasm] ⇌ 2-KETOGLUTARATE [cytoplasm] + L-Malate [plastid]. 2KG_MAL_pc, no gene assigned.
- 2-KETOGLUTARATE [mitochondrion] + CIS-ACONITATE [cytoplasm] + H+ [cytoplasm] ⇌ 2-KETOGLUTARATE [cytoplasm] + CIS-ACONITATE [mitochondrion] + H+ [mitochondrion]. 2KG_ACONITATE_mc, no gene assigned.
- 2-KETOGLUTARATE [mitochondrion] + Citrate [cytoplasm] + H+ [cytoplasm] ⇌ 2-KETOGLUTARATE [cytoplasm] + Citrate [mitochondrion] + H+ [mitochondrion]. 2KG_CIT_mc, no gene assigned.
- 2-KETOGLUTARATE [mitochondrion] + H+ [cytoplasm] + THREO-DS-ISO-CITRATE [cytoplasm] ⇌ 2-KETOGLUTARATE [cytoplasm] + H+ [mitochondrion] + THREO-DS-ISO-CITRATE [mitochondrion]. 2KG_ISOCITRATE_mc, no gene assigned.
- 2-KETOGLUTARATE [mitochondrion] + L-Malate [cytoplasm] ⇌ 2-KETOGLUTARATE [cytoplasm] + L-Malate [mitochondrion]. 2KG_MAL_mc, no gene assigned.
- 2-KETOGLUTARATE [mitochondrion] + OXALACETIC_ACID [cytoplasm] ⇌ 2-KETOGLUTARATE [cytoplasm] + OXALACETIC_ACID [mitochondrion]. 2KG_OAA_mc, no gene assigned.
- 2-KETOGLUTARATE [mitochondrion] + Succinate [cytoplasm] ⇌ 2-KETOGLUTARATE [cytoplasm] + Succinate [mitochondrion]. 2KG_SUC_mc, no gene assigned.
- 2-KETOGLUTARATE [peroxisome] ⇌ 2-KETOGLUTARATE [cytoplasm]. 2_KETOGLUTARATE_xc, no gene assigned.
- L-Malate [mitochondrion] + Succinate [cytoplasm] ⇌ L-Malate [cytoplasm] + Succinate [mitochondrion]. MAL_SUC_mc, no gene assigned.
- CIS-ACONITATE [cytoplasm] + L-Malate [mitochondrion] + H+ [cytoplasm] ⇌ CIS-ACONITATE [mitochondrion] + L-Malate [cytoplasm] + H+ [mitochondrion]. MAL_ACONITATE_mc, no gene assigned.
- CIS-ACONITATE [cytoplasm] + Citrate [mitochondrion] ⇌ CIS-ACONITATE [mitochondrion] + Citrate [cytoplasm]. CIT_ACONITATE_mc, no gene assigned.
- CIS-ACONITATE [cytoplasm] + THREO-DS-ISO-CITRATE [mitochondrion] ⇌ CIS-ACONITATE [mitochondrion] + THREO-DS-ISO-CITRATE [cytoplasm]. ISOCITRATE_ACONITATE_mc, no gene assigned.
- CIS-ACONITATE [cytoplasm] + OXALACETIC_ACID [mitochondrion] + H+ [cytoplasm] ⇌ CIS-ACONITATE [mitochondrion] + OXALACETIC_ACID [cytoplasm] + H+ [mitochondrion]. OAA_ACONITATE_mc, no gene assigned.
- CIS-ACONITATE [cytoplasm] + H+ [cytoplasm] + Succinate [mitochondrion] ⇌ CIS-ACONITATE [mitochondrion] + H+ [mitochondrion] + Succinate [cytoplasm]. SUC_ACONITATE_mc, no gene assigned.
- OXALACETIC_ACID [mitochondrion] + Succinate [cytoplasm] ⇌ OXALACETIC_ACID [cytoplasm] + Succinate [mitochondrion]. OAA_SUC_mc, no gene assigned.
- Citrate [cytoplasm] + OXALACETIC_ACID [mitochondrion] + H+ [cytoplasm] ⇌ Citrate [mitochondrion] + OXALACETIC_ACID [cytoplasm] + H+ [mitochondrion]. OAA_CIT_mc, no gene assigned.
- Citrate [mitochondrion] + THREO-DS-ISO-CITRATE [cytoplasm] ⇌ Citrate [cytoplasm] + THREO-DS-ISO-CITRATE [mitochondrion]. CIT_ISOCITRATE_mc, no gene assigned.
- Citrate [cytoplasm] → Citrate [vacuole]. CIT_PROTON_vc, no gene assigned.
- Citrate [vacuole] + 2 H+ [vacuole] → Citrate [cytoplasm] + 2 H+ [cytoplasm]. CIT_PROTON_rev_vc, no gene assigned.
- Citrate [peroxisome] ⇌ Citrate [cytoplasm]. CIT_xc, no gene assigned.
- Citrate [cytoplasm] + L-Malate [mitochondrion] + H+ [cytoplasm] ⇌ Citrate [mitochondrion] + L-Malate [cytoplasm] + H+ [mitochondrion]. MAL_CIT_mc, no gene assigned.
- Citrate [cytoplasm] + H+ [cytoplasm] + Succinate [mitochondrion] ⇌ Citrate [mitochondrion] + H+ [mitochondrion] + Succinate [cytoplasm]. SUC_CIT_mc, no gene assigned.
- Fumarate [cytoplasm] + Succinate [mitochondrion] ⇌ Fumarate [mitochondrion] + Succinate [cytoplasm]. SUC_FUM_mc, no gene assigned.
- H+ [cytoplasm] + Succinate [mitochondrion] + THREO-DS-ISO-CITRATE [cytoplasm] ⇌ H+ [mitochondrion] + Succinate [cytoplasm] + THREO-DS-ISO-CITRATE [mitochondrion]. SUC_ISOCITRATE_mc, no gene assigned.
- Pi [cytoplasm] + Succinate [mitochondrion] ⇌ Pi [mitochondrion] + Succinate [cytoplasm]. SUC_Pi_mc, no gene assigned.
- Succinate [mitochondrion] + Sulfate [cytoplasm] ⇌ Succinate [cytoplasm] + Sulfate [mitochondrion]. SUC_SO4_mc, no gene assigned.
- Succinate [peroxisome] ⇌ Succinate [cytoplasm]. SUC_xc, no gene assigned.
- L-Malate [mitochondrion] + Sulfate [cytoplasm] ⇌ L-Malate [cytoplasm] + Sulfate [mitochondrion]. MAL_SO4_mc, no gene assigned.
- Citrate [vacuole] + L-Malate [cytoplasm] → Citrate [cytoplasm] + L-Malate [vacuole]. MAL CIT reverse vc, no gene assigned.
- Citrate [cytoplasm] + L-Malate [vacuole] → Citrate [vacuole] + L-Malate [cytoplasm]. MAL_CIT_vc, no gene assigned.
- L-Malate [mitochondrion] + H+ [cytoplasm] + THREO-DS-ISO-CITRATE [cytoplasm] ⇌ L-Malate [cytoplasm] + H+ [mitochondrion] + THREO-DS-ISO-CITRATE [mitochondrion]. MAL_ISOCITRATE_mc, no gene assigned.
- L-Malate [cytoplasm] → L-Malate [vacuole]. MAL_PROTON_vc, no gene assigned.
- L-Malate [vacuole] + H+ [vacuole] → L-Malate [cytoplasm] + H+ [cytoplasm]. MAL_PROTON_rev_vc, no gene assigned.
- L-Malate [mitochondrion] + Pi [cytoplasm] ⇌ L-Malate [cytoplasm] + Pi [mitochondrion]. MAL_Pi_mc, no gene assigned.
- L-Malate [peroxisome] ⇌ L-Malate [cytoplasm]. MAL_xc, no gene assigned.
- L-Malate [cytoplasm] + OXALACETIC_ACID [mitochondrion] ⇌ L-Malate [mitochondrion] + OXALACETIC_ACID [cytoplasm]. OAA_MAL_mc, no gene assigned.
- OXALACETIC_ACID [mitochondrion] + H+ [cytoplasm] + THREO-DS-ISO-CITRATE [cytoplasm] ⇌ OXALACETIC_ACID [cytoplasm] + H+ [mitochondrion] + THREO-DS-ISO-CITRATE [mitochondrion]. OAA_ISOCITRATE_mc, no gene assigned.
- L-Malate [cytoplasm] + OXALACETIC_ACID [plastid] ⇌ L-Malate [plastid] + OXALACETIC_ACID [cytoplasm]. OAA_MAL_pc, no gene assigned.
- OXALACETIC_ACID [mitochondrion] + Pi [cytoplasm] ⇌ OXALACETIC_ACID [cytoplasm] + Pi [mitochondrion]. OAA_Pi_mc, no gene assigned.
- OXALACETIC_ACID [mitochondrion] + Sulfate [cytoplasm] ⇌ OXALACETIC_ACID [cytoplasm] + Sulfate [mitochondrion]. OAA_SO4_mc, no gene assigned.
- OXALACETIC_ACID [peroxisome] ⇌ OXALACETIC_ACID [cytoplasm]. OAA_xc, no gene assigned.
- NAD + THREO-DS-ISO-CITRATE → 2-KETOGLUTARATE + CARBON-DIOXIDE + NADH in the mitochondrion. ISOCITRATE-DEHYDROGENASE-NAD+-RXN:Isocitrate dehydrogenase (NAD+) (EC 1.1.1.41), no gene assigned.
- 2-KETOGLUTARATE + CO-A + NAD → CARBON-DIOXIDE + NADH + SUC-COA in the mitochondrion. 2OXOGLUTARATEDEH-RXN:NIL, no gene assigned.
- CARBON-DIOXIDE [mitochondrion] ⇌ CARBON-DIOXIDE [cytoplasm]. CO2_mc, no gene assigned.
- CARBON-DIOXIDE [extracellular] ⇌ CARBON-DIOXIDE [cytoplasm]. CO2_ec, no gene assigned.
- CARBON-DIOXIDE [plastid] ⇌ CARBON-DIOXIDE [cytoplasm]. CO2_pc, no gene assigned.
- CARBON-DIOXIDE [peroxisome] ⇌ CARBON-DIOXIDE [cytoplasm]. CO2_xc, no gene assigned.
- GDP + Pi + SUC-COA → CO-A + GTP + Succinate in the mitochondrion. SUCCINATE_COA_LIGASE_GDP_FORMING_RXN_m, no gene assigned.
- 2-KETO-ISOVALERATE + CO-A + NAD → CARBON-DIOXIDE + ISOBUTYRYL-COA + NADH in the mitochondrion. 1.2.1.25-RXN, no gene assigned.
- ISOBUTYRYL-COA [mitochondrion] ⇌ ISOBUTYRYL-COA [cytoplasm]. ISOBUTYRYL-COA_mc, no gene assigned.
- ISOBUTYRYL-COA [peroxisome] ⇌ ISOBUTYRYL-COA [cytoplasm]. ISOBUTYRYL-COA_xc, no gene assigned.
- CO-A [cytoplasm] + GLUTACONYL-COA [mitochondrion] ⇌ CO-A [mitochondrion] + GLUTACONYL-COA [cytoplasm]. GLUTACONYL_COA_mc, no gene assigned.
- CH3-MALONATE-S-ALD + CO-A + NAD + H2O → H2CO3 + NADH + PROPIONYL-COA + H+ in the mitochondrion. RXN-11213, no gene assigned.
- PROPIONYL-COA [mitochondrion] ⇌ PROPIONYL-COA [cytoplasm]. PROPIONYL-COA_mc, no gene assigned.
- PROPIONYL-COA [peroxisome] ⇌ PROPIONYL-COA [cytoplasm]. PROPIONYL-COA_xc, no gene assigned.
- CO-A + MALONATE-S-ALD + NAD → ACETYL-COA + CARBON-DIOXIDE + NADH in the mitochondrion. RXN-9958, no gene assigned.
- CO-A [cytoplasm] + GLUTACONYL-COA [peroxisome] ⇌ CO-A [peroxisome] + GLUTACONYL-COA [cytoplasm]. GLUTACONYL_COA_xc, no gene assigned.
- ATP + 8 CO-A + 7 NAD + 7 OXYGEN-MOLECULE + Palmitate + 7 H2O → 8 ACETYL-COA + AMP + 7 HYDROGEN-PEROXIDE + 7 NADH + PPi + 7 H+ in the peroxisome. Beta-Oxidation, no gene assigned.
- SUC-COA + H2O → CO-A + H+ + Succinate in the mitochondrion. SUCCINYL-COA-HYDROLASE-RXN:Succinyl-CoA hydrolase (EC 3.1.2.3), no gene assigned.
- THREO-DS-ISO-CITRATE [peroxisome] ⇌ THREO-DS-ISO-CITRATE [cytoplasm]. THREO_DS_ISO_CITRATE_xc, no gene assigned.
- L-Lysine [cytoplasm] + H+ [vacuole] → L-Lysine [vacuole] + H+ [cytoplasm]. LYS_PROTON_vc, no gene assigned.
- L-Lysine [vacuole] + H+ [vacuole] → L-Lysine [cytoplasm] + H+ [cytoplasm]. LYS_PROTON_rev_vc, no gene assigned.
- L-Lysine [plastid] ⇌ L-Lysine [cytoplasm]. LYS_pc, no gene assigned.
- L-CITRULLINE [cytoplasm] + L-ORNITHINE [plastid] ⇌ L-CITRULLINE [plastid] + L-ORNITHINE [cytoplasm]. ORNITHINE_CITRULLINE_pc, no gene assigned.
- L-CITRULLINE [plastid] ⇌ L-CITRULLINE [cytoplasm]. L_CITRULLINE_pc, no gene assigned.
- ADP [cytoplasm] + ATP [plastid] + Pi [cytoplasm] ⇌ ADP [plastid] + ATP [cytoplasm] + Pi [plastid]. ATP_ADP_Pi_pc, no gene assigned.
- ADP [cytoplasm] + ATP [mitochondrion] ⇌ ADP [mitochondrion] + ATP [cytoplasm]. ATP_ADP_mc, no gene assigned.
- AMP [cytoplasm] + ATP [mitochondrion] ⇌ AMP [mitochondrion] + ATP [cytoplasm]. ATP_AMP_mc, no gene assigned.
- ATP [plastid] ⇌ ATP [cytoplasm]. ATP_pc, no gene assigned.
- ATP + H2O → ADP + H+ + Pi in the cytoplasm. ATPase_tx, no gene assigned.
- phytenate [peroxisome] ⇌ phytenate [cytoplasm]. Phytenate transport, no gene assigned.
- phytenate [plastid] ⇌ phytenate [cytoplasm]. Phytenate transport, no gene assigned.
- L-Cysteine [mitochondrion] ⇌ L-Cysteine [cytoplasm]. CYS_mc, no gene assigned.
- L-Cysteine [cytoplasm] + H+ [vacuole] → L-Cysteine [vacuole] + H+ [cytoplasm]. CYS_PROTON_vc, no gene assigned.
- L-Cysteine [vacuole] + H+ [vacuole] → L-Cysteine [cytoplasm] + H+ [cytoplasm]. CYS_PROTON_rev_vc, no gene assigned.
- CAII [extracellular] → CAII [cytoplasm]. Ca_ec, no gene assigned.
- CAII [cytoplasm] + 3 H+ [vacuole] → CAII [vacuole] + 3 H+ [cytoplasm]. CA2_rev_vc, no gene assigned.
- 0.88 CAII [vacuole] + 1.8 KI [vacuole] + 0.58 MGII [vacuole] + 0.232604 pALA [cytoplasm] + 0.177173 pARG [cytoplasm] + 0.144716 pASN [cytoplasm] + 0.385554 pASP [cytoplasm] + 0.132549 pGLN [cytoplasm] + 0.226147 pGLU [cytoplasm] + 0.230941 pGLY [cytoplasm] + 0.167373 pHIS [cytoplasm] + 0.145426 pILE [cytoplasm] + 0.00534007 pLEU [cytoplasm] + 0.341537 pLYS [cytoplasm] + 0.142032 pMET [cytoplasm] + 0.198098 pPHE [cytoplasm] + 0.33684 pSER [cytoplasm] + 0.236522 pTHR [cytoplasm] + 0.207132 pTYR [cytoplasm] + 0.158572 pVAL [cytoplasm] →. Biomass_tx, no gene assigned.
- DIHYDROXY-ACETONE-PHOSPHATE [plastid] + Pi [cytoplasm] ⇌ DIHYDROXY-ACETONE-PHOSPHATE [cytoplasm] + Pi [plastid]. DHAP_Pi_pc, no gene assigned.
- DIHYDROXY-ACETONE-PHOSPHATE [plastid] + 3-Phosphoglycerate [cytoplasm] ⇌ DIHYDROXY-ACETONE-PHOSPHATE [cytoplasm] + 3-Phosphoglycerate [plastid]. DHAP_3PGA_pc, no gene assigned.
- 3-Phosphoglycerate [plastid] + Pi [cytoplasm] ⇌ 3-Phosphoglycerate [cytoplasm] + Pi [plastid]. 3PGA_Pi_pc, no gene assigned.
- 3-Phosphoglycerate [cytoplasm] + Glyceraldehyde3-phosphate [plastid] ⇌ 3-Phosphoglycerate [plastid] + Glyceraldehyde3-phosphate [cytoplasm]. GAP_3PGA_pc, no gene assigned.
- Glyceraldehyde3-phosphate [plastid] + Pi [cytoplasm] ⇌ Glyceraldehyde3-phosphate [cytoplasm] + Pi [plastid]. GAP_Pi_pc, no gene assigned.
- 1,2-Diacyl-sn-glycerol [plastid] ⇌ 1,2-Diacyl-sn-glycerol [endoplasmic reticulum]. DIACYLGLYCEROL_pr, no gene assigned.
- dTMP [mitochondrion] ⇌ dTMP [cytoplasm]. dTMP_mc, no gene assigned.
- ATP + dTMP → ADP + dTDP in the cytoplasm. DTMPKI-RXN:Thymidylate kinase (EC 2.7.4.9), no gene assigned.
- ATP + dTDP → ADP + dTTP in the cytoplasm. DTDPKIN-RXN:NIL (EC 2.7.4.6), no gene assigned.
- dUMP [mitochondrion] ⇌ dUMP [cytoplasm]. dUMP_mc, no gene assigned.
- dUMP [plastid] ⇌ dUMP [cytoplasm]. dUMP_pc, no gene assigned.
- Formate [mitochondrion] ⇌ Formate [cytoplasm]. FORMATE_mc, no gene assigned.
- Formate [plastid] ⇌ Formate [cytoplasm]. FORMATE_pc, no gene assigned.
- Fumarate [plastid] ⇌ Fumarate [cytoplasm]. FUM_pc, no gene assigned.
- Fumarate [cytoplasm] + 2 H+ [vacuole] ⇌ Fumarate [vacuole] + 2 H+ [cytoplasm]. FUM_PROTON_vc, no gene assigned.
- Fatty-Acids [plastid] ⇌ Fatty-Acids [cytoplasm]. Fatty_Acids_pc, no gene assigned.
- GLC-6-P [plastid] + Pi [cytoplasm] ⇌ GLC-6-P [cytoplasm] + Pi [plastid]. G6P_Pi_pc, no gene assigned.
- prenyl diphosphate + 3 DELTA3-ISOPENTENYL-PP → GERANYLGERANYL-PP + 3 PPi in the plastid. HYPO GGPP biosynthesis, no gene assigned.
- GERANYLGERANYL-PP + 3 NADPH + 3 H+ + H2O → 3 NADP + Phytol + PPi in the plastid. HYPO phytol biosynthesis, no gene assigned.
- 2 NAD + Phytol + H2O → phytenate + 2 NADH + 3 H+ in the plastid. HYPO Phytol -greater_than Phytenate, no gene assigned.
- 2 GERANYLGERANYL-PP + 4 PLASTOQUINONE → all-trans-lycopene + 4 PLASTOQUINOL_1 + 2 PPi in the plastid. HYPO lycopene biosynthesis, no gene assigned.
- 2 Oxidized_Plastocyanins [plastid] + PLASTOQUINOL_1 [plastid] + 2 H+ [plastid] → PLASTOQUINONE [plastid] + 4 H+ [thylakoid] + 2 Plastocyanin_Reduced [plastid]. PLASTOQUINOL--PLASTOCYANIN-REDUCTASE-RXN:Plastoquinol--plastocyanin reductase (EC 1.10.99.1), no gene assigned.
- PLASTOQUINONE + 2 H+ + 2 Reduced_ferredoxins → 2 Oxidized_ferredoxins + PLASTOQUINOL_1 in the plastid. Ferredoxin_Plastoquinone_Reductase_p, no gene assigned.
- OXYGEN-MOLECULE + 2 PLASTOQUINOL_1 → 2 PLASTOQUINONE + 2 H2O in the plastid. Plastoquinol_Oxidase_p, no gene assigned.
- PLASTOQUINONE [plastid] + 6 H+ [plastid] + 2 Reduced_ferredoxins [plastid] → 2 Oxidized_ferredoxins [plastid] + PLASTOQUINOL_1 [plastid] + 4 H+ [thylakoid]. NADPH_Dehydrogenase_p, no gene assigned.
- beta-D-Glucose [extracellular] + H+ [extracellular] → beta-D-Glucose [cytoplasm] + H+ [cytoplasm]. GLC_ec, no gene assigned.
- beta-D-Glucose [cytoplasm] + H+ [vacuole] → beta-D-Glucose [vacuole] + H+ [cytoplasm]. GLC_PROTON_rev_vc, no gene assigned.
- beta-D-Glucose [vacuole] → beta-D-Glucose [cytoplasm]. GLC_vc, no gene assigned.
- beta-D-Glucose [plastid] ⇌ beta-D-Glucose [cytoplasm]. GLC_pc, no gene assigned.
- MALTOSE ⇌ beta-D-Glucose + Heteroglycans in the cytoplasm. MALTODEG-RXN:NIL, no gene assigned.
- Heteroglycans + Pi ⇌ GLC-1-P in the cytoplasm. RXN0-5184:Phosphorylase (EC 2.4.1.1), no gene assigned.
- GLUTACONYL-COA + H+ → CARBON-DIOXIDE + CROTONYL-COA in the peroxisome. GLUTACONYL-COA-DECARBOXYLASE-RXN, no gene assigned.
- CROTONYL-COA + H2O → (3R)-3-hydroxybutanoyl-CoA in the peroxisome. 3-HYDROXBUTYRYL-COA-DEHYDRATASE-RXN:NIL (EC 4.2.1.55), no gene assigned.
- (3R)-3-hydroxybutanoyl-CoA + NAD → ACETOACETYL-COA + NADH + H+ in the peroxisome. BHBDCLOS-RXN:NIL (EC 1.1.1.35), no gene assigned.
- GLUTARYL-COA [mitochondrion] + UBIQUINONE [mitochondrion innermembrane interacting with cristal space] → GLUTACONYL-COA [mitochondrion] + UBIQUINOL [mitochondrion innermembrane interacting with cristal space]. GLUTARYL-COA-DEHYDROG-RXN, no gene assigned.